Membrane Lipid Metabolism in an organism or community that the file does not name
Subsystem of target_model_temp_malcoa (kaist-sbml/gem), a genome-scale metabolic model of an organism or community that the file does not name. It holds 45 reactions and 61 genes.

1. acetyl-CoA acyltransferase (hexadecanoyl-CoA) (r) (ACACT8r)
   3-Oxooctadecanoyl-CoA + Coenzyme A <-> Acetyl-CoA + Palmitoyl-CoA (n-C16:0CoA)  (cytoplasm)
   Genes: SVEN_RS04315 or SVEN_RS28910 or SVEN_RS08175 or SVEN_RS25060 or SVEN_RS34080 or SVEN_RS13995 or SVEN_RS31770 or SVEN_RS10045 or SVEN_RS04315 or SVEN_RS08175 or SVEN_RS25060 or SVEN_RS34080 or SVEN_RS13995 or SVEN_RS10045

2. acetyl-CoA C-acetyltransferase (ACACT1r), EC 2.3.1.9
   2 Acetyl-CoA <-> Acetoacetyl-CoA + Coenzyme A  (cytoplasm)
   Genes: SVEN_RS04315 or SVEN_RS28910 or SVEN_RS08175 or SVEN_RS25060 or SVEN_RS34080 or SVEN_RS13995 or SVEN_RS31770 or SVEN_RS10045 or SVEN_RS04315 or SVEN_RS28910 or SVEN_RS08175 or SVEN_RS25060 or SVEN_RS34080 or SVEN_RS13995 or SVEN_RS31770 or SVEN_RS10045 or SVEN_RS04315 or SVEN_RS28910 or SVEN_RS08175 or SVEN_RS25060 or SVEN_RS34080 or SVEN_RS13995 or SVEN_RS31770 or SVEN_RS10045

3. 3-hydroxyacyl-CoA dehydrogenase (acetoacetyl-CoA) (HACD1), EC 1.1.1.35
   Nicotinamide adenine dinucleotide - reduced + Acetoacetyl-CoA + H+ <-> Nicotinamide adenine dinucleotide + (S)-3-Hydroxybutanoyl-CoA  (cytoplasm)
   Genes: SVEN_RS05795 or SVEN_RS24990 or SVEN_RS17830 or SVEN_RS31270 or SVEN_RS28905 or SVEN_RS31775

4. acetyl-CoA C-acyltransferase (butanoyl-CoA) (r) (ACACT2r), EC 2.3.1.16, 2.3.1.9
   Butanoyl-CoA + Acetyl-CoA <-> Coenzyme A + 3-Oxohexanoyl-CoA  (cytoplasm)
   Genes: SVEN_RS04315 or SVEN_RS28910 or SVEN_RS08175 or SVEN_RS25060 or SVEN_RS34080 or SVEN_RS13995 or SVEN_RS31770 or SVEN_RS10045 or SVEN_RS04315 or SVEN_RS08175 or SVEN_RS25060 or SVEN_RS34080 or SVEN_RS13995 or SVEN_RS10045

5. 3-hydroxyacyl-CoA dehydrogenase (3-oxohexanoyl-CoA) (HACD2), EC 1.1.1.211, 1.1.1.35
   Nicotinamide adenine dinucleotide - reduced + 3-Oxohexanoyl-CoA + H+ <-> (S)-3-Hydroxyhexanoyl-CoA + Nicotinamide adenine dinucleotide  (cytoplasm)
   Genes: SVEN_RS05795 or SVEN_RS24990 or SVEN_RS17830 or SVEN_RS31270 or SVEN_RS28905 or SVEN_RS31775

6. 3-hydroxyacyl-CoA dehydratase (3-hydroxyhexanoyl-CoA) (ECOAH2), EC 4.2.1.17, 4.2.1.74
   (S)-3-Hydroxyhexanoyl-CoA <-> trans-Hex-2-enoyl-CoA + H2O  (cytoplasm)
   Genes: SVEN_RS05795 or SVEN_RS24990 or SVEN_RS17830 or SVEN_RS31270 or SVEN_RS28905 or SVEN_RS31775

7. acyl-CoA dehydrogenase (hexanoyl-CoA) (ACOAD2f), EC 1.3.99.3
   Hexanoyl-CoA (n-C6:0CoA) + Flavin adenine dinucleotide oxidized <-> Flavin adenine dinucleotide reduced + trans-Hex-2-enoyl-CoA  (cytoplasm)
   Genes: SVEN_RS06385 or SVEN_RS06325 or SVEN_RS00810 or SVEN_RS12640 or SVEN_RS33535 or SVEN_RS35775 or SVEN_RS01600 or SVEN_RS06385 or SVEN_RS26530 or SVEN_RS18555 or SVEN_RS12600 or SVEN_RS29565 or SVEN_RS03955 or SVEN_RS31240 or SVEN_RS29605 or SVEN_RS28810 or SVEN_RS20805 or SVEN_RS12640 or SVEN_RS01505 or SVEN_RS04970 or SVEN_RS27655 or SVEN_RS35775 or SVEN_RS32075 or SVEN_RS31765

8. acetyl-CoA C-acyltransferase (hexanoyl-CoA) (r) (ACACT3r), EC 2.3.1.9
   Acetyl-CoA + Hexanoyl-CoA (n-C6:0CoA) <-> 3-Oxooctanoyl-CoA + Coenzyme A  (cytoplasm)
   Genes: SVEN_RS04315 or SVEN_RS28910 or SVEN_RS08175 or SVEN_RS25060 or SVEN_RS34080 or SVEN_RS13995 or SVEN_RS31770 or SVEN_RS10045 or SVEN_RS04315 or SVEN_RS08175 or SVEN_RS25060 or SVEN_RS34080 or SVEN_RS13995 or SVEN_RS10045

9. 3-hydroxyacyl-CoA dehydrogenase (3-oxooctanoyl-CoA) (HACD3), EC 1.1.1.211, 1.1.1.35
   H+ + 3-Oxooctanoyl-CoA + Nicotinamide adenine dinucleotide - reduced <-> (S)-3-Hydroxyoctanoyl-CoA + Nicotinamide adenine dinucleotide  (cytoplasm)
   Genes: SVEN_RS05795 or SVEN_RS24990 or SVEN_RS17830 or SVEN_RS31270 or SVEN_RS28905 or SVEN_RS31775

10. 3-hydroxyacyl-CoA dehydratase (3-hydroxyoctanoyl-CoA) (ECOAH3), EC 4.2.1.17, 4.2.1.74
   (S)-3-Hydroxyoctanoyl-CoA <-> H2O + trans-Oct-2-enoyl-CoA  (cytoplasm)
   Genes: SVEN_RS05795 or SVEN_RS24990 or SVEN_RS17830 or SVEN_RS31270 or SVEN_RS28905 or SVEN_RS31775

11. acyl-CoA dehydrogenase (octanoyl-CoA) (ACOAD3f), EC 1.3.3.6, 1.3.8.7, 1.3.8.8
   Flavin adenine dinucleotide oxidized + Octanoyl-CoA (n-C8:0CoA) <-> Flavin adenine dinucleotide reduced + trans-Oct-2-enoyl-CoA  (cytoplasm)
   Genes: SVEN_RS06385 or SVEN_RS06325 or SVEN_RS00810 or SVEN_RS12640 or SVEN_RS33535 or SVEN_RS35775 or SVEN_RS01600 or SVEN_RS06385 or SVEN_RS26530 or SVEN_RS18555 or SVEN_RS12600 or SVEN_RS29565 or SVEN_RS03955 or SVEN_RS31240 or SVEN_RS29605 or SVEN_RS28810 or SVEN_RS20805 or SVEN_RS12640 or SVEN_RS01505 or SVEN_RS04970 or SVEN_RS27655 or SVEN_RS35775 or SVEN_RS32075 or SVEN_RS31765

12. acetyl-CoA C-acyltransferase (octanoyl-CoA) (r) (ACACT4r), EC 2.3.1.16, 2.3.1.9
   Octanoyl-CoA (n-C8:0CoA) + Acetyl-CoA <-> Coenzyme A + 3-Oxodecanoyl-CoA  (cytoplasm)
   Genes: SVEN_RS04315 or SVEN_RS28910 or SVEN_RS08175 or SVEN_RS25060 or SVEN_RS34080 or SVEN_RS13995 or SVEN_RS31770 or SVEN_RS10045 or SVEN_RS04315 or SVEN_RS08175 or SVEN_RS25060 or SVEN_RS34080 or SVEN_RS13995 or SVEN_RS10045

13. 3-hydroxyacyl-CoA dehydrogenase (3-oxodecanoyl-CoA) (HACD4), EC 1.1.1.211, 1.1.1.35
   3-Oxodecanoyl-CoA + Nicotinamide adenine dinucleotide - reduced + H+ <-> (S)-3-Hydroxydecanoyl-CoA + Nicotinamide adenine dinucleotide  (cytoplasm)
   Genes: SVEN_RS05795 or SVEN_RS24990 or SVEN_RS17830 or SVEN_RS31270 or SVEN_RS28905 or SVEN_RS31775

14. 3-hydroxyacyl-CoA dehydratase (3-hydroxydecanoyl-CoA) (ECOAH4), EC 4.2.1.17, 4.2.1.74
   (S)-3-Hydroxydecanoyl-CoA <-> trans-Dec-2-enoyl-CoA + H2O  (cytoplasm)
   Genes: SVEN_RS05795 or SVEN_RS24990 or SVEN_RS17830 or SVEN_RS31270 or SVEN_RS28905 or SVEN_RS31775

15. acyl-CoA dehydrogenase (decanoyl-CoA) (ACOAD4f), EC 1.3.99.3
   Decanoyl-CoA (n-C10:0CoA) + Flavin adenine dinucleotide oxidized <-> trans-Dec-2-enoyl-CoA + Flavin adenine dinucleotide reduced  (cytoplasm)
   Genes: SVEN_RS06385 or SVEN_RS06325 or SVEN_RS00810 or SVEN_RS12640 or SVEN_RS33535 or SVEN_RS35775 or SVEN_RS01600 or SVEN_RS06385 or SVEN_RS26530 or SVEN_RS18555 or SVEN_RS12600 or SVEN_RS29565 or SVEN_RS03955 or SVEN_RS31240 or SVEN_RS29605 or SVEN_RS28810 or SVEN_RS20805 or SVEN_RS12640 or SVEN_RS01505 or SVEN_RS04970 or SVEN_RS27655 or SVEN_RS35775 or SVEN_RS32075 or SVEN_RS31765

16. acetyl-CoA C-acyltransferase (decanoyl-CoA) (r) (ACACT5r), EC 2.3.1.9
   Acetyl-CoA + Decanoyl-CoA (n-C10:0CoA) <-> Coenzyme A + 3-Oxododecanoyl-CoA  (cytoplasm)
   Genes: SVEN_RS04315 or SVEN_RS28910 or SVEN_RS08175 or SVEN_RS25060 or SVEN_RS34080 or SVEN_RS13995 or SVEN_RS31770 or SVEN_RS10045 or SVEN_RS04315 or SVEN_RS08175 or SVEN_RS25060 or SVEN_RS34080 or SVEN_RS13995 or SVEN_RS10045

17. 3-hydroxyacyl-CoA dehydrogenase (3-oxododecanoyl-CoA) (HACD5), EC 1.1.1.211, 1.1.1.35
   3-Oxododecanoyl-CoA + Nicotinamide adenine dinucleotide - reduced + H+ <-> (S)-3-Hydroxydodecanoyl-CoA + Nicotinamide adenine dinucleotide  (cytoplasm)
   Genes: SVEN_RS05795 or SVEN_RS24990 or SVEN_RS17830 or SVEN_RS31270 or SVEN_RS28905 or SVEN_RS31775

18. 3-hydroxyacyl-CoA dehydratase (3-hydroxydodecanoyl-CoA) (ECOAH5), EC 4.2.1.17, 4.2.1.74
   (S)-3-Hydroxydodecanoyl-CoA <-> H2O + trans-Dodec-2-enoyl-CoA  (cytoplasm)
   Genes: SVEN_RS05795 or SVEN_RS24990 or SVEN_RS17830 or SVEN_RS31270 or SVEN_RS28905 or SVEN_RS31775

19. acyl-CoA dehydrogenase (dodecanoyl-CoA) (ACOAD5f), EC 1.3.3.6, 1.3.8.7, 1.3.8.8
   Flavin adenine dinucleotide oxidized + Dodecanoyl-CoA (n-C12:0CoA) <-> trans-Dodec-2-enoyl-CoA + Flavin adenine dinucleotide reduced  (cytoplasm)
   Genes: SVEN_RS06385 or SVEN_RS06325 or SVEN_RS00810 or SVEN_RS12640 or SVEN_RS33535 or SVEN_RS35775 or SVEN_RS01600 or SVEN_RS06385 or SVEN_RS26530 or SVEN_RS18555 or SVEN_RS12600 or SVEN_RS29565 or SVEN_RS03955 or SVEN_RS31240 or SVEN_RS29605 or SVEN_RS28810 or SVEN_RS20805 or SVEN_RS12640 or SVEN_RS01505 or SVEN_RS04970 or SVEN_RS27655 or SVEN_RS35775 or SVEN_RS32075 or SVEN_RS31765

20. acetyl-CoA C-acyltransferase (dodecanoyl-CoA) (r) (ACACT6r), EC 2.3.1.16, 2.3.1.9
   Acetyl-CoA + Dodecanoyl-CoA (n-C12:0CoA) <-> Coenzyme A + 3-Oxotetradecanoyl-CoA  (cytoplasm)
   Genes: SVEN_RS04315 or SVEN_RS28910 or SVEN_RS08175 or SVEN_RS25060 or SVEN_RS34080 or SVEN_RS13995 or SVEN_RS31770 or SVEN_RS10045 or SVEN_RS04315 or SVEN_RS08175 or SVEN_RS25060 or SVEN_RS34080 or SVEN_RS13995 or SVEN_RS10045

21. 3-hydroxyacyl-CoA dehydrogenase (3-oxotetradecanoyl-CoA) (HACD6), EC 1.1.1.211, 1.1.1.35
   Nicotinamide adenine dinucleotide - reduced + 3-Oxotetradecanoyl-CoA + H+ <-> (S)-3-Hydroxytetradecanoyl-CoA + Nicotinamide adenine dinucleotide  (cytoplasm)
   Genes: SVEN_RS05795 or SVEN_RS24990 or SVEN_RS17830 or SVEN_RS31270 or SVEN_RS28905 or SVEN_RS31775

22. 3-hydroxyacyl-CoA dehydratase (3-hydroxytetradecanoyl-CoA) (ECOAH6), EC 4.2.1.17, 4.2.1.74
   (S)-3-Hydroxytetradecanoyl-CoA <-> trans-Tetradec-2-enoyl-CoA + H2O  (cytoplasm)
   Genes: SVEN_RS05795 or SVEN_RS24990 or SVEN_RS17830 or SVEN_RS31270 or SVEN_RS28905 or SVEN_RS31775

23. acyl-CoA dehydrogenase (tetradecanoyl-CoA) (ACOAD6f), EC 1.3.3.6, 1.3.8.7, 1.3.8.8
   Flavin adenine dinucleotide oxidized + Tetradecanoyl-CoA (n-C14:0CoA) <-> Flavin adenine dinucleotide reduced + trans-Tetradec-2-enoyl-CoA  (cytoplasm)
   Genes: SVEN_RS06385 or SVEN_RS06325 or SVEN_RS00810 or SVEN_RS12640 or SVEN_RS33535 or SVEN_RS35775 or SVEN_RS01600 or SVEN_RS06385 or SVEN_RS26530 or SVEN_RS18555 or SVEN_RS12600 or SVEN_RS29565 or SVEN_RS03955 or SVEN_RS31240 or SVEN_RS29605 or SVEN_RS28810 or SVEN_RS20805 or SVEN_RS12640 or SVEN_RS01505 or SVEN_RS04970 or SVEN_RS27655 or SVEN_RS35775 or SVEN_RS32075 or SVEN_RS31765

24. 3-cis-2-trans-enoyl-CoA isomerase (CTECOAI6), EC 5.3.3.8
   Tetradecenoyl-CoA (n-C14:1CoA) <-> trans-Tetradec-2-enoyl-CoA  (cytoplasm)
   Genes: SVEN_RS05795 or SVEN_RS24990 or SVEN_RS17830 or SVEN_RS31270 or SVEN_RS28905 or SVEN_RS31775

25. acetyl-CoA C-acyltransferase (tetradecanoyl-CoA) (r) (ACACT7r), EC 2.3.1.155, 2.3.1.16, 2.3.1.9
   Tetradecanoyl-CoA (n-C14:0CoA) + Acetyl-CoA <-> 3-Oxohexadecanoyl-CoA + Coenzyme A  (cytoplasm)
   Genes: SVEN_RS04315 or SVEN_RS28910 or SVEN_RS08175 or SVEN_RS25060 or SVEN_RS34080 or SVEN_RS13995 or SVEN_RS31770 or SVEN_RS10045 or SVEN_RS04315 or SVEN_RS08175 or SVEN_RS25060 or SVEN_RS34080 or SVEN_RS13995 or SVEN_RS10045

26. 3-hydroxyacyl-CoA dehydrogenase (3-oxohexadecanoyl-CoA) (HACD7), EC 1.1.1.211, 1.1.1.35
   H+ + Nicotinamide adenine dinucleotide - reduced + 3-Oxohexadecanoyl-CoA <-> (S)-3-Hydroxyhexadecanoyl-CoA + Nicotinamide adenine dinucleotide  (cytoplasm)
   Genes: SVEN_RS05795 or SVEN_RS24990 or SVEN_RS17830 or SVEN_RS31270 or SVEN_RS28905 or SVEN_RS31775

27. 3-hydroxyacyl-CoA dehydratase (3-hydroxyhexadecanoyl-CoA) (ECOAH7), EC 4.2.1.17, 4.2.1.74
   (S)-3-Hydroxyhexadecanoyl-CoA <-> trans-Hexadec-2-enoyl-CoA + H2O  (cytoplasm)
   Genes: SVEN_RS05795 or SVEN_RS24990 or SVEN_RS17830 or SVEN_RS31270 or SVEN_RS28905 or SVEN_RS31775

28. acyl-CoA dehydrogenase (hexadecanoyl-CoA) (ACOAD7f), EC 1.3.3.6, 1.3.8.7, 1.3.8.8
   Flavin adenine dinucleotide oxidized + Palmitoyl-CoA (n-C16:0CoA) <-> trans-Hexadec-2-enoyl-CoA + Flavin adenine dinucleotide reduced  (cytoplasm)
   Genes: SVEN_RS06385 or SVEN_RS06325 or SVEN_RS00810 or SVEN_RS12640 or SVEN_RS33535 or SVEN_RS35775 or SVEN_RS01600 or SVEN_RS06385 or SVEN_RS26530 or SVEN_RS18555 or SVEN_RS12600 or SVEN_RS29565 or SVEN_RS03955 or SVEN_RS31240 or SVEN_RS29605 or SVEN_RS28810 or SVEN_RS20805 or SVEN_RS12640 or SVEN_RS01505 or SVEN_RS04970 or SVEN_RS27655 or SVEN_RS35775 or SVEN_RS32075 or SVEN_RS31765

29. 3-cis-2-trans-enoyl-CoA isomerase (CTECOAI7), EC 5.3.3.8
   Hexadecenoyl-CoA (n-C16:1CoA) <-> trans-Hexadec-2-enoyl-CoA  (cytoplasm)
   Genes: SVEN_RS05795 or SVEN_RS24990 or SVEN_RS17830 or SVEN_RS31270 or SVEN_RS28905 or SVEN_RS31775

30. acetyl-CoA carboxylase (ACCOAC), EC 6.4.1.2
   Bicarbonate + ATP + Acetyl-CoA -> ADP + Malonyl-CoA + Phosphate + H+  (cytoplasm)
   Genes: SCO2445 or (SVEN_RS22800 and SVEN_RS20800 and SVEN_RS12630 and SVEN_RS12625 and SVEN_RS22830 and SVEN_RS20795 and SVEN_RS25900 and SVEN_RS29720 and SCO5536) or SVEN_RS22800 or SVEN_RS20800 or SVEN_RS12630

31. Malonyl-CoA-ACP transacylase (MCOATA), EC 2.3.1.-, 2.3.1.0, 2.3.1.39
   Malonyl-CoA + acyl carrier protein <-> Coenzyme A + Malonyl-[acyl-carrier protein]  (cytoplasm)
   Genes: (SVEN_RS10840 and SVEN_RS10850) or SCO0549 or SCO1267 or SCO1272

32. beta-ketoacyl-ACP synthase (KAS14), EC 2.3.1.-, 2.3.1.179, 2.3.1.180
   Malonyl-[acyl-carrier protein] + H+ + Acetyl-ACP -> acyl carrier protein + Acetoacetyl-ACP + CO2  (cytoplasm)
   Genes: SVEN_RS10855 or SVEN_RS30915 or SVEN_RS33660 or SVEN_RS30710 or SVEN_RS10855 or SVEN_RS33655 or SVEN_RS30915 or SVEN_RS29670 or SVEN_RS33660 or SVEN_RS29650 or SVEN_RS30710

33. 2-Methyl-butanoyl-CoA-ACP transacylase (2MBCOATA)
   acyl carrier protein + 2-Methylbutanoyl-CoA <-> Coenzyme A + Ante-isovaleryl-ACP (ante-iso-C5:0ACP)  (cytoplasm)
   Genes: SVEN_RS31530 or SVEN_RS17070 or SVEN_RS10845 or (SVEN_RS10850 and SVEN_RS31530 and SVEN_RS17070 and SVEN_RS30700 and SVEN_RS10845) or SCO0549 or SCO1267 or SCO1272

34. Acetyl-CoA ACP transacylase (ACOATA), EC 2.3.1.-, 2.3.1.179, 2.3.1.180
   Acetyl-CoA + acyl carrier protein <-> Acetyl-ACP + Coenzyme A  (cytoplasm)
   Genes: SVEN_RS31530 or SVEN_RS17070 or SVEN_RS10845 or (SVEN_RS10850 and SVEN_RS31530 and SVEN_RS17070 and SVEN_RS30700 and SVEN_RS10845) or SCO0549 or SCO1267 or SCO1272

35. Butyryl-CoA-ACP transacylase (BCOATA)
   Butanoyl-CoA + acyl carrier protein <-> Butyryl-ACP (n-C4:0ACP) + Coenzyme A  (cytoplasm)
   Genes: SVEN_RS31530 or SVEN_RS17070 or SVEN_RS10845 or (SVEN_RS10850 and SVEN_RS31530 and SVEN_RS17070 and SVEN_RS30700 and SVEN_RS10845) or SCO0549 or SCO1267 or SCO1272

36. Isobutiryl-CoA-ACP transacylase (IBCOATA)
   Isobutyryl-CoA + acyl carrier protein <-> Coenzyme A + Isobutyryl-ACP (iso-C4:0ACP)  (cytoplasm)
   Genes: SVEN_RS31530 or SVEN_RS17070 or SVEN_RS10845 or (SVEN_RS10850 and SVEN_RS31530 and SVEN_RS17070 and SVEN_RS30700 and SVEN_RS10845) or SCO0549 or SCO1267 or SCO1272

37. Isovaleryl-CoA-ACP transacylase (IVCOATA)
   Isovaleryl-CoA + acyl carrier protein <-> Coenzyme A + Isovaleryl-ACP (iso-C5:0ACP)  (cytoplasm)
   Genes: SVEN_RS31530 or SVEN_RS17070 or SVEN_RS10845 or (SVEN_RS10850 and SVEN_RS31530 and SVEN_RS17070 and SVEN_RS30700 and SVEN_RS10845) or SCO0549 or SCO1267 or SCO1272

38. Propionyl-CoA-ACP transacylase (PCOATA)
   Propanoyl-CoA + acyl carrier protein <-> Propionyl-ACP (n-C3:0ACP) + Coenzyme A  (cytoplasm)
   Genes: SVEN_RS31530 or SVEN_RS17070 or SVEN_RS10845 or (SVEN_RS10850 and SVEN_RS31530 and SVEN_RS17070 and SVEN_RS30700 and SVEN_RS10845) or SCO0549 or SCO1267 or SCO1272

39. beta-ketoacyl-ACP synthase (2) (KAS15), EC 2.3.1.180
   Acetyl-CoA + H+ + Malonyl-[acyl-carrier protein] -> Acetoacetyl-ACP + Coenzyme A + CO2  (cytoplasm)
   Genes: SVEN_RS31530 or SVEN_RS17070 or SVEN_RS10845 or (SVEN_RS10850 and SVEN_RS31530 and SVEN_RS17070 and SVEN_RS30700 and SVEN_RS10845) or SCO0549 or SCO1267 or SCO1272

40. Malonyl-ACP decarboxylase (MACPD), EC 2.3.1, 4.1.1.87
   H+ + Malonyl-[acyl-carrier protein] -> Acetyl-ACP + CO2  (cytoplasm)
   Genes: SVEN_RS10855 or SVEN_RS30915 or SVEN_RS33660 or SVEN_RS30710

41. acyl-CoA dehydrogenase (butanoyl-CoA) (ACOAD1f), EC 1.3.3.6, 1.3.8.1, 1.3.8.7
   Butanoyl-CoA + Flavin adenine dinucleotide oxidized <-> Crotonoyl-CoA + Flavin adenine dinucleotide reduced  (cytoplasm)
   Genes: SVEN_RS06385 or SVEN_RS06325 or SVEN_RS00810 or SVEN_RS12640 or SVEN_RS33535 or SVEN_RS35775 or SVEN_RS01600 or SVEN_RS06385 or SVEN_RS26530 or SVEN_RS18555 or SVEN_RS12600 or SVEN_RS29565 or SVEN_RS03955 or SVEN_RS31240 or SVEN_RS29605 or SVEN_RS28810 or SVEN_RS20805 or SVEN_RS12640 or SVEN_RS01505 or SVEN_RS04970 or SVEN_RS27655 or SVEN_RS35775 or SVEN_RS32075 or SVEN_RS31765

42. acyl-CoA dehydrogenase (octadecanoyl-CoA) (ACOAD8f)
   Flavin adenine dinucleotide oxidized + Stearoyl-CoA (n-C18:0CoA) <-> Flavin adenine dinucleotide reduced + trans-Octadec-2-enoyl-CoA  (cytoplasm)
   Genes: SVEN_RS06385 or SVEN_RS06325 or SVEN_RS00810 or SVEN_RS12640 or SVEN_RS33535 or SVEN_RS35775 or SVEN_RS01600 or SVEN_RS06385 or SVEN_RS26530 or SVEN_RS18555 or SVEN_RS12600 or SVEN_RS29565 or SVEN_RS03955 or SVEN_RS31240 or SVEN_RS29605 or SVEN_RS28810 or SVEN_RS20805 or SVEN_RS12640 or SVEN_RS01505 or SVEN_RS04970 or SVEN_RS27655 or SVEN_RS35775 or SVEN_RS32075 or SVEN_RS31765

43. 3-cis-2-trans-enoyl-CoA isomerase (CTECOAI8), EC 5.3.3.8
   Octadecenoyl-CoA (n-C18:1CoA) <-> trans-Octadec-2-enoyl-CoA  (cytoplasm)
   Genes: SVEN_RS05795 or SVEN_RS24990 or SVEN_RS17830 or SVEN_RS31270 or SVEN_RS28905 or SVEN_RS31775

44. 3-hydroxyacyl-CoA dehydratase (3-hydroxyoctadecanoyl-CoA) (ECOAH8), EC 4.2.1.134, 4.2.1.17
   (S)-3-Hydroxyoctadecanoyl-CoA <-> H2O + trans-Octadec-2-enoyl-CoA  (cytoplasm)
   Genes: SVEN_RS05795 or SVEN_RS24990 or SVEN_RS17830 or SVEN_RS31270 or SVEN_RS28905 or SVEN_RS31775

45. 3-hydroxyacyl-CoA dehydrogenase (3-oxooctadecanoyl-CoA) (HACD8), EC 1.1.1.35
   3-Oxooctadecanoyl-CoA + H+ + Nicotinamide adenine dinucleotide - reduced <-> (S)-3-Hydroxyoctadecanoyl-CoA + Nicotinamide adenine dinucleotide  (cytoplasm)
   Genes: SVEN_RS05795 or SVEN_RS24990 or SVEN_RS17830 or SVEN_RS31270 or SVEN_RS28905 or SVEN_RS31775

Genes: SVEN_RS31530, SVEN_RS17070, SVEN_RS10845, SVEN_RS10850, SVEN_RS30700, SCO0549, SCO1267, SCO1272, SVEN_RS04315, SVEN_RS28910, SVEN_RS08175, SVEN_RS25060, SVEN_RS34080, SVEN_RS13995, SVEN_RS31770, SVEN_RS10045, SCO2445, SVEN_RS22800, SVEN_RS20800, SVEN_RS12630, SVEN_RS12625, SVEN_RS22830, SVEN_RS20795, SVEN_RS25900, SVEN_RS29720, SCO5536, SVEN_RS06385, SVEN_RS06325, SVEN_RS00810, SVEN_RS12640, SVEN_RS33535, SVEN_RS35775, SVEN_RS01600, SVEN_RS26530, SVEN_RS18555, SVEN_RS12600, SVEN_RS29565, SVEN_RS03955, SVEN_RS31240, SVEN_RS29605, SVEN_RS28810, SVEN_RS20805, SVEN_RS01505, SVEN_RS04970, SVEN_RS27655, SVEN_RS32075, SVEN_RS31765, SVEN_RS05795, SVEN_RS24990, SVEN_RS17830, SVEN_RS31270, SVEN_RS28905, SVEN_RS31775, SVEN_RS10855, SVEN_RS30915, SVEN_RS33660, SVEN_RS30710, SVEN_RS33655, SVEN_RS29670, SVEN_RS29650, SVEN_RS10840